D-Alanine metabolism in an organism or community that the file does not name
Subsystem of bin59.mdl (vicru93/Community-scale-metabolic-modelling-in-AD), a genome-scale metabolic model of an organism or community that the file does not name. It holds 3 reactions and 4 genes.
The model file names no subsystems; reactions are grouped by the subsystem or pathway that their identifiers have in BiGG, VMH, KEGG or MetaCyc, so a group may be only a fragment of its pathway.

reaction | equation | compartment | EC | gene rule | PMID
rxn00283_c0: alanine racemase | L-Alanine <=> D-Alanine | cytosol | 5.1.1.1 | bin59.fa_assembly.RAST.CDS.417 and bin59.fa_assembly.RAST.CDS.417_mRNA | -
rxn00851_c0: D-AlanineD-Alanine ligase (ADP-forming) | ATP + 2 D-Alanine => ADP + Phosphate + H+ + Ala-Ala | cytosol | 6.3.2.4 | bin59.fa_assembly.RAST.CDS.1476_mRNA and bin59.fa_assembly.RAST.CDS.1476 | -
rxn00849_c0: D-Alanine:2-oxoglutarate aminotransferase | Pyruvate + D-Glutamate => 2-Oxoglutarate + D-Alanine | cytosol | 2.6.1.21 | - | -